Oxidative Phosphorylation in an organism or community that the file does not name
Subsystem of ModelinRefCondition_23dmphol_c (bgoli/cbmpy-dev), a genome-scale metabolic model of an organism or community that the file does not name. It holds 16 reactions.
The model file names no subsystems; reactions are grouped by the subsystem or pathway that their identifiers have in BiGG, VMH, KEGG or MetaCyc, so a group may be only a fragment of its pathway.

1. ATP synthase (four protons for one ATP) (periplasm), EC 3.6.3.14
   3 ADP [cytosol] + 3 Phosphate [cytosol] + 14 H+ [periplasm] → 3 ATP [cytosol] + 11 H+ [cytosol] + 3 H2O [cytosol]

2. NAD(P)H dehydrogenase (plastoquinone-8 & 3 protons) (tilacoide)
   4 H+ [cytosol] + Nicotinamide adenine dinucleotide phosphate - reduced [cytosol] + Plastoquinone [thylakoid lumen] → Nicotinamide adenine dinucleotide phosphate [cytosol] + 3 H+ [thylakoid lumen] + Plastoquinol [thylakoid lumen]

3. NAD transhydrogenase, EC 1.6.1.1, 1.6.1.2, 1.6.1.3
   Nicotinamide adenine dinucleotide + Nicotinamide adenine dinucleotide phosphate - reduced → Nicotinamide adenine dinucleotide - reduced + Nicotinamide adenine dinucleotide phosphate  (cytosol)

4. thioredoxin reductase (NADPH), EC 1.6.4.5, 1.8.1.9
   H+ + Nicotinamide adenine dinucleotide phosphate - reduced + Oxidized thioredoxin → Nicotinamide adenine dinucleotide phosphate + Reduced thioredoxin  (cytosol)

5. NAD(P)H dehydrogenase (plastoquinone-8 & 3 protons) (tilacoide)
   4 H+ [cytosol] + Nicotinamide adenine dinucleotide - reduced [cytosol] + Plastoquinone [thylakoid lumen] → Nicotinamide adenine dinucleotide [cytosol] + 3 H+ [thylakoid lumen] + Plastoquinol [thylakoid lumen]

6. Succinate dehyrdogenase
   Ubiquinone-8 [cytosol] + FADH2 [extracellular space] ⇌ Ubiquinol-8 [cytosol] + Flavin adenine dinucleotide oxidized [cytosol]

7. ATP synthetase(u)
   3 ADP [cytosol] + 3 Phosphate [cytosol] + 14 H+ [thylakoid lumen] → 3 ATP [cytosol] + 11 H+ [cytosol] + 3 H2O [cytosol]

8. NADH dehydrogenase 2 (plastoquinone-8) (tilacoide)
   H+ [cytosol] + Nicotinamide adenine dinucleotide - reduced [cytosol] + Plastoquinone [thylakoid lumen] → Nicotinamide adenine dinucleotide [cytosol] + Plastoquinol [thylakoid lumen]

9. NADH dehydrogenase (ubiquinone-8 )
   H+ + Nicotinamide adenine dinucleotide - reduced + Ubiquinone-8 → Nicotinamide adenine dinucleotide + Ubiquinol-8  (cytosol)

10. NAD(P)H dehydrogenase (plastoquinone-8 & 3 protons) (periplasm)
   4 H+ [cytosol] + Nicotinamide adenine dinucleotide phosphate - reduced [cytosol] + Plastoquinone [periplasm] → Nicotinamide adenine dinucleotide phosphate [cytosol] + 3 H+ [periplasm] + Plastoquinol [periplasm]

11. cytochrome b6/f complex periplasm
   2 H+ [cytosol] + Plastoquinol [periplasm] + 2 Ferricytochrome c6 [periplasm] → 4 H+ [periplasm] + Plastoquinone [periplasm] + 2 Ferrocytochrome c6 [periplasm]

12. cytochrome c oxidase, synechocystis (2 protons)
   4 H+ [cytosol] + 2 Ferrocytochrome c6 [periplasm] + 0.5 O2 [periplasm] → 2 H+ [periplasm] + 2 Ferricytochrome c6 [periplasm] + H2O [periplasm]

13. NAD(P)H dehydrogenase (plastoquinone-8 & 3 protons) (periplasm)
   4 H+ [cytosol] + Nicotinamide adenine dinucleotide - reduced [cytosol] + Plastoquinone [periplasm] → Nicotinamide adenine dinucleotide [cytosol] + 3 H+ [periplasm] + Plastoquinol [periplasm]

14. cytochrome oxidase bd (plastocianine-8_ 2 protons) (periplasm)
   Plastoquinol + 0.5 O2 → Plastoquinone + H2O  (periplasm)

15. cytochrome b6/f complex periplasm
   2 H+ [cytosol] + 2 Plastocyanin(Cu2+) [periplasm] + Plastoquinol [periplasm] → 4 H+ [periplasm] + 2 Plastocyanin(Cu+) [periplasm] + Plastoquinone [periplasm]

16. cytochrome c oxidase, synechocystis (2 protons periplasm)
   4 H+ [cytosol] + 2 Plastocyanin(Cu+) [periplasm] + 0.5 O2 [periplasm] → 2 H+ [periplasm] + 2 Plastocyanin(Cu2+) [periplasm] + H2O [periplasm]